filtered-Reactions.tbl (DriesClose/Validation-PaRMMoSaHN): sucrose degradation IV (sucrose phosphorylase)
Organism: an organism or community that the file does not name
9 reactions and 6 genes.

1. alpha-D-Glucose 1-phosphate 1,6-phosphomutase (rxn00704_c0), EC 5.4.2.2, 2.7.5.1
   Glucose-1-phosphate <=> D-glucose-6-phosphate  (cytosol)
   Genes: OCPOBL_27565

2. D-glucose-6-phosphate aldose-ketose-isomerase (rxn00558_c0), EC 5.3.1.9
   D-glucose-6-phosphate <=> D-fructose-6-phosphate  (cytosol)
   Genes: OCPOBL_16605 or OCPOBL_20340

3. beta-D-Glucose 6-phosphate ketol-isomerase (rxn02380_c0), EC 5.3.1.9
   beta-D-Glucose 6-phosphate <=> D-fructose-6-phosphate  (cytosol)
   Genes: OCPOBL_16605 or OCPOBL_20340

4. alpha-D-Glucose 6-phosphate ketol-isomerase (rxn01977_c0), EC 5.3.1.9
   D-glucose-6-phosphate <=> beta-D-Glucose 6-phosphate  (cytosol)
   Genes: OCPOBL_16605 or OCPOBL_20340

5. alpha-D-glucose 1,6-phosphomutase (rxn12204_c0), EC 5.4.2.2, 2.7.5.1
   Glucose-1-phosphate <=> beta-D-Glucose 6-phosphate  (cytosol)
   Genes: OCPOBL_27565

6. D-Ribose 1,5-phosphomutase (rxn00778_c0), EC 5.4.2.7, 2.7.5.6
   Ribose 1-phosphate <=> ribose-5-phosphate  (cytosol)
   Genes: OCPOBL_01115 or OCPOBL_11070 or OCPOBL_15870 or OCPOBL_27565

7. alpha-D-Hexose 1-phosphate 1,6-phosphomutase (rxn02379_c0), EC 5.4.2.2, 2.7.5.1
   alpha-D-Hexose 1-phosphate <=> alpha-D-Hexose 6-phosphate  (cytosol)
   Genes: OCPOBL_27565

8. D-Ribose 1,5-phosphomutase (rxn15115_c0), EC 5.4.2.7, 2.7.5.6
   Ribose 1-phosphate <=> alpha-D-Ribose 5-phosphate  (cytosol)
   Genes: OCPOBL_01115 or OCPOBL_11070 or OCPOBL_15870 or OCPOBL_27565

9. alpha-D-Glucose 6-phosphate ketol-isomerase (rxn15364_c0), EC 5.3.1.9
   6-O-phosphonato-alpha-D-glucopyranose <=> 6-O-phosphonato-beta-D-fructofuranose  (cytosol)
   Genes: OCPOBL_16605 or OCPOBL_20340

Genes: OCPOBL_16605, OCPOBL_20340, OCPOBL_27565, OCPOBL_01115, OCPOBL_11070, OCPOBL_15870